Anaplerotic Reactions in Achromobacter
Subsystem of Fig3A_workspace (cristalzucsd/Achromobacter_xylosoxidans), a genome-scale metabolic model of Achromobacter. It holds 8 reactions and 9 genes.
The model file names no subsystems; reactions are grouped by the subsystem or pathway that their identifiers have in BiGG, VMH, KEGG or MetaCyc, so a group may be only a fragment of its pathway.

reaction | equation | compartment | EC | gene rule | PMID
R_ICL: Isocitrate lyase | Isocitrate -> Glyoxylate + Succinate | cytosol | 4.1.3.1 | G_fig_222_273_peg_4612 | -
R_MALS: Malate synthase | Acetyl-CoA + Glyoxylate + H2O -> CoA + H+ + L-Malate | cytosol | 2.3.3.9 | G_fig_222_273_peg_5953 | -
R_ME1: Malic enzyme (NAD) | L-Malate + NAD+ -> CO2 + NADH + Pyruvate | cytosol | 1.1.1.38, 1.1.1.39 | G_fig_222_273_peg_1490 | -
R_ME2: Malic enzyme (NADP) | L-Malate + NADP+ -> CO2 + NADPH + Pyruvate | cytosol | 1.1.1.40 | G_fig_222_273_peg_1490 | -
R_PPA: Inorganic diphosphatase | H2O + Diphosphate -> H+ + 2 Phosphate | cytosol | 3.6.1.1 | G_fig_222_273_peg_1720 or G_fig_222_273_peg_3276 or G_fig_222_273_peg_4763 or G_fig_222_273_peg_4764 | -
R_PPA2: Inorganic triphosphatase | H2O + Inorganic triphosphate -> H+ + Phosphate + Diphosphate | cytosol | 3.6.1.25 | G_fig_222_273_peg_3276 or G_fig_222_273_peg_4763 or G_fig_222_273_peg_4764 | -
R_PPC: Phosphoenolpyruvate carboxylase | CO2 + H2O + Phosphoenolpyruvate -> H+ + Oxaloacetate + Phosphate | cytosol | 4.1.1.31 | G_fig_222_273_peg_5599 | -
R_PPCK: Phosphoenolpyruvate carboxykinase | ATP + Oxaloacetate -> ADP + CO2 + Phosphoenolpyruvate | cytosol | 4.1.1.49 | G_fig_222_273_peg_2344 | -